One subsystem of Path2Models BMID000000140353, a genome-scale metabolic model of Lactobacillus casei (strain BL23): 10 reactions and 19 genes.
The model assigns no subsystems; reactions are grouped by the KEGG pathway of their KEGG reaction, so a group may be only a fragment of its pathway. Arrows are two-way because the pipeline did not curate directions.

1. D-Ribulose-5-phosphate 3-epimerase, EC 5.1.3.1
   D-xylulose 5-phosphate(2-) <=> D-ribulose 5-phosphate(2-)  (intracellular)
   Genes: LCABL_18350 or LCABL_29200 or MetaCyc_GCHL_1812_MONOMER or MetaCyc_GCHL_2884_MONOMER

2. D-Ribitol-5-phosphate:NAD+ 2-oxidoreductase, EC 1.1.1.137
   H(+) + NADH(2-) + D-ribulose 5-phosphate(2-) <=> D-ribitol 5-phosphate(2-) + NAD(+)  (intracellular)
   Genes: LCABL_29250

3. D-Ribitol-5-phosphate:NADP+ 2-oxidoreductase, EC 1.1.1.137
   H(+) + D-ribulose 5-phosphate(2-) + NADPH <=> D-ribitol 5-phosphate(2-) + NADP(+)  (intracellular)
   Genes: LCABL_29250 or MetaCyc_GCHL_2889_MONOMER

4. 2-Dehydro-3-deoxy-D-gluconate:NAD+ 5-oxidoreductase, EC 1.1.1.125, 1.1.1.127
   H(+) + NADH(2-) + 3-deoxy-D-glycero-hexo-2,5-diulosonate <=> 2-dehydro-3-deoxy-D-gluconate + NAD(+)  (intracellular)
   Genes: LCABL_28620 or MetaCyc_GCHL_2827_MONOMER

5. 3-dehydro-L-gulonate-6-phosphate carboxy-lyase, EC 4.1.1.85
   H(+) + 3-dehydro-L-gulonate 6-phosphate <=> L-xylulose 5-phosphate(2-) + CO(2)  (intracellular)
   Genes: LCABL_29110 or MetaCyc_GCHL_2875_MONOMER

6. L-ribulose-5-phosphate 3-epimerase, EC 5.-.-.-, 5.1.3.1, 5.1.3.22
   L-xylulose 5-phosphate(2-) <=> L-ribulose 5-phosphate(2-)  (intracellular)
   Genes: LCABL_29090 or MetaCyc_GCHL_2873_MONOMER

7. L-ribulose-5-phosphate 4-epimerase, EC 5.1.3.4
   D-xylulose 5-phosphate(2-) <=> L-ribulose 5-phosphate(2-)  (intracellular)
   Genes: LCABL_29070 or MetaCyc_GCHL_2871_MONOMER

8. ATP:D-xylulose 5-phosphotransferase, EC 2.7.1.17
   H(+) + D-xylulose 5-phosphate(2-) + ADP <=> ATP + D-Xylulose  (intracellular)
   Genes: LCABL_03990

9. UTP:alpha-D-glucose-1-phosphate uridylyltransferase, EC 2.7.7.9
   H(+) + diphosphate(3-) + UDP-D-glucose(2-) <=> H(+) + UTP (3-) + alpha-D-glucose 1-phosphate(2-)  (intracellular)
   Genes: LCABL_12560 or MetaCyc_GCHL_1236_MONOMER

10. 5-Dehydro-4-deoxy-D-glucuronate ketol-isomerase, EC 5.3.1.17
   5-dehydro-4-deoxy-D-glucuronate <=> 3-deoxy-D-glycero-hexo-2,5-diulosonate  (intracellular)
   Genes: LCABL_28610 or MetaCyc_GCHL_2826_MONOMER

Subsystem: Pentose and glucuronate interconversions